AGORA2 Salmonella enterica subsp enterica serovar Enteritidis str 485549 17: Vitamin B12 metabolism
Organism: Salmonella enterica subsp enterica serovar Enteritidis str 485549 17
36 reactions and 28 genes.

reaction | equation | compartment | EC | gene rule | PMID
Cobinamide adenyltransferase | ATP + Cobinamide + proton <=> Adenosyl cobinamide + triphosphate(5-) | cytosol | 2.5.1.17 | SEEE4917_RS34025 | -
Adenosyl cobinamide kinase | Adenosyl cobinamide + ATP => Adenosyl cobinamide phosphate + ADP + proton | cytosol | 2.7.1.156 | SEEE4917_RS38230 | -
Adenosyl cobinamide phosphate guanyltransferase | Adenosyl cobinamide phosphate + GTP + proton => Adenosine-GDP-cobinamide + Diphosphate | cytosol | 2.7.1.156 | 910413.3.3052_35.peg | -
Adenosylcobalamin 5-phosphate synthase | Adenosine-GDP-cobinamide + N1-(alpha-D-ribosyl)-5,6-dimethylbenzimidazole => Adenosylcobalamin + GMP + proton | cytosol | 3.1.3.73 | 910413.3.3051_37.peg | -
Adenosyl cobinamide kinase (GTP) | Adenosyl cobinamide + GTP => Adenosyl cobinamide phosphate + GDP + proton | cytosol | 2.7.1.156 | SEEE4917_RS38230 | -
NADH cobIIalamin oxidoreductase | 2 Cob(I)alamin + proton + Nicotinamide adenine dinucleotide <=> 2 Cob(II)alamin + Nicotinamide adenine dinucleotide - reduced | cytosol | 1.16.1.4 | SEEE4917_RS38405 | -
precorrin-3B C17-methyltransferase | S-Adenosyl-L-methionine + cobalt-precorrin 3 => S-Adenosyl-L-homocysteine + cobalt-precorrin 4 | cytosol | 2.1.1.131 | 910413.3.3061_9.peg or 910413.3.3062_9.peg | -
S adenosyl L methionine precorrin 1 C methyltransferase | S-Adenosyl-L-methionine + Precorrin 1 <=> S-Adenosyl-L-homocysteine + dihydrosirohydrochlorin | cytosol | - | SEEE4917_RS28715 | -
S adenosyl L methionine uroporphyrinogen III C methyltransferase | S-Adenosyl-L-methionine + Uroporphyrinogen III <=> S-Adenosyl-L-homocysteine + proton + Precorrin 1 | cytosol | - | SEEE4917_RS28715 | -
precorrin-2 C20-methyltransferase | S-Adenosyl-L-methionine + dihydrosirohydrochlorin => S-Adenosyl-L-homocysteine + proton + Precorrin 3 A | cytosol | 2.1.1.130 | 910413.3.3058.peg | -
sirohydrochlorin dehydrogenase (NAD) | dihydrosirohydrochlorin + Nicotinamide adenine dinucleotide => proton + Nicotinamide adenine dinucleotide - reduced + sirohydrochlorin | cytosol | 1.3.1.76, 2.1.1.107 | 910413.3.1021_1_2.peg or 910413.3.1021_1_2.peg | -
sirohydrochlorin cobaltochelatase, irreversible | Co2+ + sirohydrochlorin => cobalt-precorrin 2 + proton | cytosol | 4.99.1.3 | 910413.3.3059_3.peg | -
sirohydrochlorin ferrochelatase | Fe2+ + sirohydrochlorin => 3 proton + Siroheme | cytosol | 2.1.1.107, 1.3.1.76, 4.99.1.4 | SEEE4917_RS38265 or SEEE4917_RS28715 | -
precorrin-4 C11-methyltransferase | S-Adenosyl-L-methionine + cobalt-precorrin 4 => S-Adenosyl-L-homocysteine + cobalt-precorrin 5 + proton | cytosol | 2.1.1.133 | - | -
precorrin-5 C1-methyltransferase | S-Adenosyl-L-methionine + cobalt-precorrin 5 + Water => Acetaldehyde + S-Adenosyl-L-homocysteine + cobalt-precorrin 6 + proton | cytosol | 2.1.1.- | - | -
precorrin-6A reductase | cobalt-precorrin 6 + proton + Nicotinamide adenine dinucleotide phosphate - reduced => cobalt-dihydro-precorrin 6 + Nicotinamide adenine dinucleotide phosphate | cytosol | 1.3.1.54 | 910413.3.3060_15.peg | -
precorrin-6Y C5,15-methyltransferase (decarboxylating) | 2 S-Adenosyl-L-methionine + cobalt-dihydro-precorrin 6 => 2 S-Adenosyl-L-homocysteine + Carbon dioxide + cobalt-precorrin 8 + proton | cytosol | 2.1.1.132 | 910413.3.3065_21.peg | -
precorrin-8X methylmutase | cobalt-precorrin 8 <=> Cobyrinate | cytosol | 5.4.1.2 | 910413.3.3067_24.peg | -
Cob(II)yrinate a,c-diamide synthase (glutamine-hydrolysing) | 2 ATP + Cobyrinate + 2 L-glutamine + Water => 2 ADP + Cob(II)yrinate a,c diamide + 2 L-glutamate + proton + Diphosphate | cytosol | 6.3.1.- | 910413.3.3069_27.peg | -
cob(II)yrinic acid a,c-diamide reductase | 2 Cob(II)yrinate a,c diamide + Nicotinamide adenine dinucleotide - reduced => 2 Cob(I)yrinate a,c diamide + proton + Nicotinamide adenine dinucleotide | cytosol | 1.16.8.1 | - | -
cob(I)yrinic acid a,c-diamide adenosyltransferase | ATP + Cob(I)yrinate a,c diamide + proton => Adenosyl cobyrinate diamide + triphosphate(5-) | cytosol | 2.5.1.17 | 910413.3.2163_31.peg or 910413.3.3084_31.peg | -
adenosylcobyric acid synthase (glutamine-hydrolysing) | Adenosyl cobyrinate diamide + 4 ATP + 4 L-glutamine + 4 Water => adenosyl-cobyric acid + 4 ADP + 4 L-glutamate + 4 proton + 4 hydrogenphosphate | cytosol | 6.3.5.10 | 910413.3.3053.peg | -
adenosylcobinamide-phosphate synthase | adenosyl-cobyric acid + 1-Aminopropan-2-ol + ATP => Adenosyl cobinamide + ADP + proton + hydrogenphosphate | cytosol | 6.3.1.10 | 910413.3.2732.peg or 910413.3.3052_35.peg | -
adenosylcobinamide-phosphate synthase | adenosyl-cobyric acid + D-1-Aminopropan-2-ol O-phosphate + ATP => Adenosyl cobinamide phosphate + ADP + proton + hydrogenphosphate | cytosol | 6.3.1.10 | 910413.3.3068_33.peg | -
Precorrin-5 C1-methyltransferase, step 2 | S-Adenosyl-L-methionine + Cobalt-precorrin-5b => S-Adenosyl-L-homocysteine + cobalt-precorrin 6 | cytosol | - | 910413.3.3066_13.peg | -
Oxygen Independent coproporphyrinogen-III oxidase | 2 S-Adenosyl-L-methionine + Coproporphyrinogen III => 2 Carbon dioxide + 2 5-Deoxyadenosine + 2 L-methionine + Protoporphyrinogen IX | cytosol | 1.3.99.22 | SEEE4917_RS32800 | -
protoporphyrinogen oxidase (anaerobic) | 3 Fumarate + Protoporphyrinogen IX => Protoporphyrin + 3 Succinate | cytosol | 1.3.3.4 | SEEE4917_RS37470 | -
L threonine kinase | ATP + L-threonine => ADP + proton + L-Threonine O-3-phosphate | cytosol | 2.7.1.177 | - | -
threonine-phosphate decarboxylase | proton + L-Threonine O-3-phosphate => D-1-Aminopropan-2-ol O-phosphate + Carbon dioxide | cytosol | 4.1.1.81 | 910413.3.1377.peg | -
precorrin-3B C17-methyltransferase | S-Adenosyl-L-methionine + Precorrin 3B => S-Adenosyl-L-homocysteine + 3 proton + Precorrin 4 | cytosol | 2.1.1.131 | 910413.3.3061_9.peg or 910413.3.3062_9.peg | -
precorrin-4 C11-methyltransferase | S-Adenosyl-L-methionine + Precorrin 4 => S-Adenosyl-L-homocysteine + proton + Precorrin 5 | cytosol | 2.1.1.133 | 910413.3.3063.peg | -
precorrin-6A reductase | proton + Nicotinamide adenine dinucleotide phosphate - reduced + Precorrin 6A => Nicotinamide adenine dinucleotide phosphate + Precorrin 6B | cytosol | 1.3.1.54 | 910413.3.3060_15.peg | -
precorrin-6Y C5,15-methyltransferase (decarboxylating) | 2 S-Adenosyl-L-methionine + Precorrin 6B => 2 S-Adenosyl-L-homocysteine + Carbon dioxide + 2 proton + Precorrin 8 | cytosol | 2.1.1.132 | 910413.3.3064_17.peg | -
precorrin-8X methylmutase | proton + Precorrin 8 => Hydrogenobyrinate | cytosol | 5.4.1.2 | 910413.3.3067_24.peg | -
Hydrogenobyrinate  <=> Hydrogenobyrinate a,c diamide | 2 ATP + 2 L-glutamine + Water + Hydrogenobyrinate => 2 ADP + 2 L-glutamate + proton + Hydrogenobyrinate a,c diamide + Diphosphate | cytosol | 6.3.5.9, 6.3.5.11 | 910413.3.3069_27.peg | -
alpha-ribazole 5-phosphate phosphatase | N1-(5-Phospho-alpha-D-ribosyl)-5,6-dimethylbenzimidazole + Water => hydrogenphosphate + N1-(alpha-D-ribosyl)-5,6-dimethylbenzimidazole | cytosol | 3.1.3.- | SEEE4917_RS30375 | -